# Penicillin and cephalosporin biosynthesis - Massilia sp. NR 4-1
KEGG pathway mnr00311
Organism: Massilia sp. NR 4-1 (Prokaryotes > Bacteria > Betaproteobacteria > Massilia)
Projected from a reference pathway through KEGG orthologs, so not all of it need apply to this organism.
Class: Metabolism > Biosynthesis of other secondary metabolites

Penicillins (Penams) and cephalosporins (cephems) are beta-lactam antibiotics containing 6-aminopenicillanate (6-APA) and 7-aminocephalosporanate (7-ACA) nuclei, respectively. 6-APA and 7-ACA are key intermediates for a variety of semisynthetic penicillin and cephalosporin derivatives. Penicillins are produced only by fungi, while cephalosporins (including cephamycins) are produced by fungi and bacteria. Both antibiotics are synthesized from L-2-aminoadipate, L-cysteine and L-valine through a common pathway. It starts with the condensation of these three amino acids by the non-ribosomal peptide synthetase to form the tripeptide delta-(L-2-aminoadipyl)-L-cysteinyl-D-valine (ACV). The linear ACV tripeptide is then converted to bicyclic isopenicillin N by isopenicillin N synthase, in which the beta-lactam ring is formed. Isopenicillin N is the branch point of penicillin and cephalosporin pathways.

## Reactions
  Penicillin => 6-Aminopenicillanate. Penicillin + H2O <=> Carboxylate + 6-Aminopenicillanate (R02170, EC 3.5.1.11). Catalysed by penicillin G amidase: ACZ75_02525.
  Penicillin => Penicilloic acid. Penicillin + H2O <=> Penicilloic acid (R06363, EC 3.5.2.6). Catalysed by beta-lactamase class A: ACZ75_03930.
